Exchange and demand reactions in an organism or community that the file does not name
Subsystem of S60_minglc_871_04-11-2021 (andreas-wagner-uzh/community-assembly-2022), a genome-scale metabolic model of an organism or community that the file does not name. It holds 316 reactions.

Boundary reactions, extracellular space, leaves the system: g3ps; Glucuronate; kdo2-lipid iva; D-Lactate; progly; 3'-CMP; octanoate; Succinate; Pyruvate; Acetaldehyde; malttr; hacolipa; acolipa; glyc3p; ttdca; din; udpacgal; gtp; for; chol; 3amp; glcr; no; 3gmp; gal; idon-L; fald; 3ump; tyr-L; trp-L; D-Malate; acmum; tyrp; tre; adn; cit; csn; fuc-L; arab-L; pppn; ins; udpgal; g3pi; galctn-L; dca; tma; butso3; so2; ddca; cgly; LalaDgluMdapDala; manglyc; adocbl; malthx; ala-L; gly; gthrd; fecrm; xyl-D; fe3; maltpt; no3; so3; cys-D; melib; lipa_cold; skm; feenter; asn-L; cytd; xylu-L; fe3dhbzs; feoxam; udpg; oxam; ptrc; thm; dgmp; ac; peamn; duri; cpgn; 4hba; acac; cys-L; uacgam; gmp; glyc; 3hcinnm; gam6p; his-L; eca4colipa; h2o2; etoh; gua; ade; ump; 23cump; sulfac; rib-D; acgam; 12ppd-R; nac; xmp; 12ppd-S; cbl1; 3hpppn; colipa; 4-hydroxy-5-methyl-3(2H)-furanone; gam; cpgn-un; metsox-S-L; dump; ser-D; cu; 2,5-Diaminopentanoate; tmao; thrp; halipa; fruur; gln-L; glyb; no2; 23cgmp; pro-L; acnam; hdca; n2o; lys-L; akg; hxan; frulys; ile-L; uri; mso3; pacald; lipa; lac-L; man6p; 23dappa; 26dap-M; glyald; taur; 23ccmp; enlipa; pnto-R; dimp; fe3hox; dtmp; glyc2p.
Boundary reactions, extracellular space, leaves the system: gdp; psclys; 2ddglcn; dms; nmn; ppt; mnl; Sorbitol; 5dglcn; alltn; acser; 34dhpac; hxa; tym; tartr-L; inost; g3pg; 14glucan; alaala; but; cmp; ppa; enter; ser-L; f6p; galct-D; anhgm; xtsn; etha; aacald; asp-L; ura; dAMP; fe3dcit; 4abut; metsox-R-L; rmn; 15dap; xan; dopa; glyclt; 23camp; fru; ocdcea; ocdca; galur; pser-L; dcyt; thr-L; hdcea; malt; fe3hox-un; tcynt; gal1p; hom-L; met-D; indole; r5p; g1p; dha; thym; g3pc; sucr; ttdcea; dgsn; lyx-L; acgam1p; orot; galctn-D; cyan; met-L; ppal; cynt; thymd; dad-2; isetac; Fumarate; tsul; leu-L; ethso3; h2s; LalaDgluMdap; gal-bD; ascb-L; pheme; imp; val-L; gsn; ala-B; glu-L; arg-L; dmso; all-D; amp; minohp; urea; acmana; arbtn; arbtn; g3pe; h2; dcmp; fecrm-un; Glycerate; 5'-deoxyribose; acgal; feoxam-un; galt; maltttr; lcts; agm; ala-D; glcn; mmet; spmd; glcur1p; udpglcur; g6p; acgal1p; phe-L; man; mal-L; 4hoxpacd; 3-Hydroxypropanoate; C01013; 5-Methylthio-D-ribose; C03089; L-alanine-D-glutamate; L-alanine-L-glutamate; Arbutin; C06186; Aerobactin; Biotin; C00120; N,N'-diacetylchitobiose; C01674; Core oligosaccharide lipid A diphosphate; fe3hox-un; feoxam-un; L-Galactonate; C15930; Lipoate; C00725; Methanol; C00132; metsox_S__L_e; L-Methionine Sulfoxide; Pyridoxamine; C00534; Pyridoxal; C00250; Pyridoxine; C00314; Quinate; C00296; D-tartrate; C02107.
Boundary reactions, extracellular space, both ways: mg2; o2; cu2; so4; glc-D; pi; h2o; ca2; co2; mobd; Chloride; fe2; mn2; ni2; zn2; cobalt2; k; h; nh4; Chloride; C00698.
Boundary reactions, cytosol, leaves the system: 4crsol; amob; 5'-deoxyribose.